One subsystem of Lactobacillus plantarum strain CIF17A4 (Tjmoutinho/Lactobacillus), a genome-scale metabolic model of Lactiplantibacillus plantarum: 6 reactions and 1 gene.
The model file names no subsystems; reactions are grouped by the subsystem or pathway that their identifiers have in BiGG, VMH, KEGG or MetaCyc, so a group may be only a fragment of its pathway.

1. hydroxycinnamoyl-CoA:anthocyanidin 3,5-diglucoside 5-O-glucoside-6'''-O-hydroxycinnamoyltransferase, EC 2.3.1.153
   4-Coumaroyl-CoA + Pelargonin <=> CoA + Pelargonidin 3-O-beta-D-glucoside 5-O-(6-coumaroyl-beta-D-glucoside)  (cytosol)
   Genes: 1590_._342_._peg_._1932

2. hydroxycinnamoyl-CoA:anthocyanidin 3,5-diglucoside 5-O-glucoside-6'''-O-hydroxycinnamoyltransferase, EC 2.3.1.153
   Caffeoyl-CoA + Cyanin <=> CoA + Cyanidin 3-glucoside 5-caffeoylglucoside  (cytosol)
   Genes: 1590_._342_._peg_._1932

3. hydroxycinnamoyl-CoA:anthocyanidin 3,5-diglucoside 5-O-glucoside-6'''-O-hydroxycinnamoyltransferase, EC 2.3.1.153
   Caffeoyl-CoA + Delphin <=> CoA + Delphinidin 3-glucoside 5-caffoyl-glucoside  (cytosol)
   Genes: 1590_._342_._peg_._1932

4. hydroxycinnamoyl-CoA:anthocyanidin 3,5-diglucoside 5-O-glucoside-6'''-O-hydroxycinnamoyltransferase, EC 2.3.1.153
   4-Coumaroyl-CoA + Delphin <=> CoA + Delphinidin 3-O-beta-D-glucoside 5-O-(6-coumaroyl-beta-D-glucoside)  (cytosol)
   Genes: 1590_._342_._peg_._1932

5. hydroxycinnamoyl-CoA:anthocyanidin 3,5-diglucoside 5-O-glucoside-6'''-O-hydroxycinnamoyltransferase, EC 2.3.1.153
   Caffeoyl-CoA + Pelargonin <=> CoA + Pelargonidin 3-glucoside 5-caffeoylglucoside  (cytosol)
   Genes: 1590_._342_._peg_._1932

6. hydroxycinnamoyl-CoA:anthocyanidin 3,5-diglucoside 5-O-glucoside-6'''-O-hydroxycinnamoyltransferase, EC 2.3.1.153
   4-Coumaroyl-CoA + Cyanin <=> CoA + Cyanidin 3-O-beta-D-glucoside 5-O-(6-coumaroyl-beta-D-glucoside)  (cytosol)
   Genes: 1590_._342_._peg_._1932

Subsystem: Anthocyanin biosynthesis